EMBL GEMs Edwardsiella anguillarum ET080813: NAD Metabolism
Organism: Edwardsiella anguillarum ET080813
4 reactions and 2 genes.
The model file names no subsystems; reactions are grouped by the subsystem or pathway that their identifiers have in BiGG, VMH, KEGG or MetaCyc, so a group may be only a fragment of its pathway.

- ATP + Deamino-NAD+ + L-Glutamine + H2O => AMP + L-Glutamate + H+ + NAD+ + Diphosphate in the cytosol. Nicotinate-mononucleotide adenylyltransferase (EC 6.3.5.1), encoded by ETEE_RS11620.
- H2O + NMN => Phosphate + N Ribosylnicotinamide C11H15N2O5 in the cytosol. Nicotinamide ribonucleotide phosphohydrolase (EC 3.1.3.5), encoded by sucC.
- H+ + Nicotinate + Alpha-D-Ribose 1-phosphate => Phosphate + Nicotinate D-ribonucleoside in the cytosol. Nucleotide phosphatase (EC 2.4.2.1), no gene assigned.
- ATP + Nicotinate D-ribonucleoside => ADP + H+ + Nicotinate D-ribonucleotide in the cytosol. Nicotinate D-ribonucleotide synthase (ATP) (EC 2.7.1.173), encoded by sucC.

Genes: ETEE_RS11620, sucC